A KEGG organism pathway
Organism: Williamsia herbipolensis (Prokaryotes > Bacteria > Actinomycetota > Williamsia)
The steps and any description are KEGG's general ones. This genome's genes are matched to them by orthology.

Reaction sequence 1:
1) Pyruvate => (S)-2-Acetolactate. (S)-2-Acetolactate + CO2 <=> 2 Pyruvate (R00226, EC 2.2.1.6). Catalysed by acetolactate synthase I/II/III large subunit: OG579_05500; acetolactate synthase I/III small subunit: ilvN (OG579_05495).
2) (S)-2-Acetolactate <=> 3-Hydroxy-3-methyl-2-oxobutanoic acid (R05071, EC 1.1.1.86). Catalysed by ketol-acid reductoisomerase: ilvC (OG579_05490).
3) 3-Hydroxy-3-methyl-2-oxobutanoic acid => (R)-2,3-Dihydroxy-3-methylbutanoate. (R)-2,3-Dihydroxy-3-methylbutanoate + NADP+ <=> 3-Hydroxy-3-methyl-2-oxobutanoic acid + NADPH + H+ (R04440, EC 1.1.1.86). Catalysed by ketol-acid reductoisomerase: ilvC.
  Alternative to steps 2-3: (S)-2-Acetolactate => (R)-2,3-Dihydroxy-3-methylbutanoate. (R)-2,3-Dihydroxy-3-methylbutanoate + NADP+ <=> (S)-2-Acetolactate + NADPH + H+ (R04439, EC 1.1.1.86). Catalysed by ketol-acid reductoisomerase: ilvC.
4) (R)-2,3-Dihydroxy-3-methylbutanoate => 3-Methyl-2-oxobutanoic acid. (R)-2,3-Dihydroxy-3-methylbutanoate <=> 3-Methyl-2-oxobutanoic acid + H2O (R04441, EC 4.2.1.9). Catalysed by dihydroxy-acid dehydratase: ilvD (OG579_02725), ilvD (OG579_05510).
5) 3-Methyl-2-oxobutanoic acid <=> L-Valine. L-Valine + 2-Oxoglutarate <=> 3-Methyl-2-oxobutanoic acid + L-Glutamate (R01214, EC 2.6.1.42). Catalysed by branched-chain amino acid aminotransferase: OG579_04565.
6) New starting compound: 2-Oxobutanoate => (S)-2-Aceto-2-hydroxybutanoate. Pyruvate + 2-Oxobutanoate <=> (S)-2-Aceto-2-hydroxybutanoate + CO2 (R08648, EC 2.2.1.6). Catalysed by acetolactate synthase I/II/III large subunit: OG579_05500; acetolactate synthase I/III small subunit: ilvN.
7) (S)-2-Aceto-2-hydroxybutanoate <=> (R)-3-Hydroxy-3-methyl-2-oxopentanoate (R05069, EC 1.1.1.86). Catalysed by ketol-acid reductoisomerase: ilvC.
8) (R)-3-Hydroxy-3-methyl-2-oxopentanoate => (R)-2,3-Dihydroxy-3-methylpentanoate. (R)-2,3-Dihydroxy-3-methylpentanoate + NADP+ <=> (R)-3-Hydroxy-3-methyl-2-oxopentanoate + NADPH + H+ (R05068, EC 1.1.1.86). Catalysed by ketol-acid reductoisomerase: ilvC.
9) (R)-2,3-Dihydroxy-3-methylpentanoate => (S)-3-Methyl-2-oxopentanoic acid. (R)-2,3-Dihydroxy-3-methylpentanoate <=> (S)-3-Methyl-2-oxopentanoic acid + H2O (R05070, EC 4.2.1.9). Catalysed by dihydroxy-acid dehydratase: ilvD.
10) (S)-3-Methyl-2-oxopentanoic acid <=> L-Isoleucine. L-Isoleucine + 2-Oxoglutarate <=> (S)-3-Methyl-2-oxopentanoic acid + L-Glutamate (R02199, EC 2.6.1.42). Catalysed by branched-chain amino acid aminotransferase: OG579_04565.

Reaction sequence 2:
1) L-Aspartate => 4-Phospho-L-aspartate. ATP + L-Aspartate <=> ADP + 4-Phospho-L-aspartate (R00480, EC 2.7.2.4). Catalysed by aspartate kinase: OG579_14235.
2) 4-Phospho-L-aspartate => L-Aspartate 4-semialdehyde. L-Aspartate 4-semialdehyde + Orthophosphate + NADP+ <=> 4-Phospho-L-aspartate + NADPH + H+ (R02291, EC 1.2.1.11). Catalysed by aspartate-semialdehyde dehydrogenase: OG579_14240.
3) L-Aspartate 4-semialdehyde => (2S,4S)-4-Hydroxy-2,3,4,5-tetrahydrodipicolinate. L-Aspartate 4-semialdehyde + Pyruvate <=> (2S,4S)-4-Hydroxy-2,3,4,5-tetrahydrodipicolinate + H2O (R10147, EC 4.3.3.7). Catalysed by 4-hydroxy-tetrahydrodipicolinate synthase: dapA (OG579_01090).
4) (2S,4S)-4-Hydroxy-2,3,4,5-tetrahydrodipicolinate => 2,3,4,5-Tetrahydrodipicolinate. 2,3,4,5-Tetrahydrodipicolinate + NAD+ + H2O <=> (2S,4S)-4-Hydroxy-2,3,4,5-tetrahydrodipicolinate + NADH + H+ (R04198, EC 1.17.1.8). Catalysed by 4-hydroxy-tetrahydrodipicolinate reductase: dapB (OG579_01035), OG579_02810. Alternatively: 2,3,4,5-Tetrahydrodipicolinate + NADP+ + H2O <=> (2S,4S)-4-Hydroxy-2,3,4,5-tetrahydrodipicolinate + NADPH + H+ (R04199, EC 1.17.1.8). Catalysed by 4-hydroxy-tetrahydrodipicolinate reductase: dapB, OG579_02810.
5) 2,3,4,5-Tetrahydrodipicolinate => N-Succinyl-2-L-amino-6-oxoheptanedioate. Succinyl-CoA + 2,3,4,5-Tetrahydrodipicolinate + H2O <=> CoA + N-Succinyl-2-L-amino-6-oxoheptanedioate (R04365, EC 2.3.1.117). Catalysed by 2,3,4,5-tetrahydropyridine-2,6-dicarboxylate N-succinyltransferase: dapD (OG579_05980).
6) N-Succinyl-2-L-amino-6-oxoheptanedioate => N-Succinyl-LL-2,6-diaminoheptanedioate. N-Succinyl-LL-2,6-diaminoheptanedioate + 2-Oxoglutarate <=> N-Succinyl-2-L-amino-6-oxoheptanedioate + L-Glutamate (R04475, EC 2.6.1.17). Catalysed by acetylornithine/N-succinyldiaminopimelate aminotransferase: OG579_03615; N-succinyldiaminopimelate aminotransferase: OG579_18460.
7) N-Succinyl-LL-2,6-diaminoheptanedioate => LL-2,6-Diaminoheptanedioate. N-Succinyl-LL-2,6-diaminoheptanedioate + H2O <=> Succinate + LL-2,6-Diaminoheptanedioate (R02734, EC 3.5.1.18). Catalysed by succinyl-diaminopimelate desuccinylase: dapE (OG579_05960).
8) LL-2,6-Diaminoheptanedioate <=> meso-2,6-Diaminoheptanedioate (R02735, EC 5.1.1.7). Catalysed by diaminopimelate epimerase: dapF (OG579_01210).
9) meso-2,6-Diaminoheptanedioate => L-Lysine. meso-2,6-Diaminoheptanedioate <=> L-Lysine + CO2 (R00451, EC 4.1.1.20). Catalysed by diaminopimelate decarboxylase: lysA (OG579_21810).

Reaction sequence 3:
1) 5-Phospho-alpha-D-ribose 1-diphosphate => 1-(5-Phospho-D-ribosyl)-ATP. 1-(5-Phospho-D-ribosyl)-ATP + Diphosphate <=> ATP + 5-Phospho-alpha-D-ribose 1-diphosphate (R01071, EC 2.4.2.17). Catalysed by ATP phosphoribosyltransferase: hisG (OG579_02380).
2) 1-(5-Phospho-D-ribosyl)-ATP => Phosphoribosyl-AMP. 1-(5-Phospho-D-ribosyl)-ATP + H2O <=> Phosphoribosyl-AMP + Diphosphate (R04035, EC 3.6.1.31). Catalysed by phosphoribosyl-ATP pyrophosphohydrolase: OG579_02375.
3) Phosphoribosyl-AMP => 5-(5-Phospho-D-ribosylaminoformimino)-1-(5-phosphoribosyl)-imidazole-4-carboxamide. Phosphoribosyl-AMP + H2O <=> 5-(5-Phospho-D-ribosylaminoformimino)-1-(5-phosphoribosyl)-imidazole-4-carboxamide (R04037, EC 3.5.4.19). Catalysed by phosphoribosyl-AMP cyclohydrolase: hisI (OG579_03990).
4) 5-(5-Phospho-D-ribosylaminoformimino)-1-(5-phosphoribosyl)-imidazole-4-carboxamide <=> N-(5'-Phospho-D-1'-ribulosylformimino)-5-amino-1-(5''-phospho-D-ribosyl)-4-imidazolecarboxamide (R04640, EC 5.3.1.16). Catalysed by phosphoribosyl isomerase A: priA (OG579_04005).
5) N-(5'-Phospho-D-1'-ribulosylformimino)-5-amino-1-(5''-phospho-D-ribosyl)-4-imidazolecarboxamide => D-erythro-1-(Imidazol-4-yl)glycerol 3-phosphate. N-(5'-Phospho-D-1'-ribulosylformimino)-5-amino-1-(5''-phospho-D-ribosyl)-4-imidazolecarboxamide + L-Glutamine <=> D-erythro-1-(Imidazol-4-yl)glycerol 3-phosphate + 1-(5'-Phosphoribosyl)-5-amino-4-imidazolecarboxamide + L-Glutamate (R04558, EC 4.3.2.10). Catalysed by imidazole glycerol-phosphate synthase subunit HisF: hisF (OG579_03995); imidazole glycerol-phosphate synthase subunit HisH: hisH (OG579_04015).
6) D-erythro-1-(Imidazol-4-yl)glycerol 3-phosphate => 3-(Imidazol-4-yl)-2-oxopropyl phosphate. D-erythro-1-(Imidazol-4-yl)glycerol 3-phosphate <=> 3-(Imidazol-4-yl)-2-oxopropyl phosphate + H2O (R03457, EC 4.2.1.19). Catalysed by imidazoleglycerol-phosphate dehydratase: hisB (OG579_04020).
7) 3-(Imidazol-4-yl)-2-oxopropyl phosphate => L-Histidinol phosphate. L-Histidinol phosphate + 2-Oxoglutarate <=> 3-(Imidazol-4-yl)-2-oxopropyl phosphate + L-Glutamate (R03243, EC 2.6.1.9). Catalysed by histidinol-phosphate aminotransferase: OG579_04025, hisC (OG579_13615).
8) L-Histidinol phosphate => L-Histidinol. L-Histidinol phosphate + H2O <=> L-Histidinol + Orthophosphate (R03013, EC 3.1.3.15). Catalysed by histidinol-phosphatase: hisN (OG579_06470).
9) L-Histidinol => L-Histidinal. L-Histidinol + NAD+ <=> L-Histidinal + NADH + H+ (R03012, EC 1.1.1.23). Catalysed by histidinol dehydrogenase: hisD (OG579_04030).
10) L-Histidinal => L-Histidine. L-Histidinal + H2O + NAD+ <=> L-Histidine + NADH + H+ (R01163, EC 1.1.1.23). Catalysed by histidinol dehydrogenase: hisD.

Reaction sequence 4 (genes listed for only part of it):
1) Phosphoenolpyruvate + D-Erythrose 4-phosphate => 2-Dehydro-3-deoxy-D-arabino-heptonate 7-phosphate. Phosphoenolpyruvate + D-Erythrose 4-phosphate + H2O <=> 2-Dehydro-3-deoxy-D-arabino-heptonate 7-phosphate + Orthophosphate (R01826, EC 2.5.1.54). Catalysed by 3-deoxy-7-phosphoheptulonate synthase: OG579_04405, OG579_20770.
2) 2-Dehydro-3-deoxy-D-arabino-heptonate 7-phosphate => 3-Dehydroquinate. 2-Dehydro-3-deoxy-D-arabino-heptonate 7-phosphate <=> 3-Dehydroquinate + Orthophosphate (R03083, EC 4.2.3.4). Catalysed by 3-dehydroquinate synthase: aroB (OG579_01785).
3) 3-Dehydroquinate => 3-Dehydroshikimate. 3-Dehydroquinate <=> 3-Dehydroshikimate + H2O (R03084, EC 4.2.1.10). Catalysed by 3-dehydroquinate dehydratase II: aroQ (OG579_11275).
4) 3-Dehydroshikimate => Shikimate. Reaction R02413. No gene is listed for this step.
5) Shikimate => Shikimate 3-phosphate. ATP + Shikimate <=> ADP + Shikimate 3-phosphate (R02412, EC 2.7.1.71). Catalysed by shikimate kinase: OG579_01780.
6) Shikimate 3-phosphate => 5-O-(1-Carboxyvinyl)-3-phosphoshikimate. Phosphoenolpyruvate + Shikimate 3-phosphate <=> Orthophosphate + 5-O-(1-Carboxyvinyl)-3-phosphoshikimate (R03460, EC 2.5.1.19). Catalysed by 3-phosphoshikimate 1-carboxyvinyltransferase: aroA (OG579_06915).
7) 5-O-(1-Carboxyvinyl)-3-phosphoshikimate => Chorismate. 5-O-(1-Carboxyvinyl)-3-phosphoshikimate <=> Chorismate + Orthophosphate (R01714, EC 4.2.3.5). Catalysed by chorismate synthase: aroC (OG579_01775).

Reaction sequence 5:
1) L-Glutamate => N-Acetyl-L-glutamate. Acetyl-CoA + L-Glutamate <=> CoA + N-Acetyl-L-glutamate (R00259, EC 2.3.1.1). Catalysed by amino-acid N-acetyltransferase: OG579_01120; glutamate N-acetyltransferase / amino-acid N-acetyltransferase: argJ (OG579_03625); N-acetylglutamate synthase: OG579_16310.
2) N-Acetyl-L-glutamate => N-Acetyl-L-glutamate 5-phosphate. ATP + N-Acetyl-L-glutamate <=> ADP + N-Acetyl-L-glutamate 5-phosphate (R02649, EC 2.7.2.8). Catalysed by acetylglutamate kinase: argB (OG579_03620).
3) N-Acetyl-L-glutamate 5-phosphate => N-Acetyl-L-glutamate 5-semialdehyde. N-Acetyl-L-glutamate 5-semialdehyde + Orthophosphate + NADP+ <=> N-Acetyl-L-glutamate 5-phosphate + NADPH + H+ (R03443, EC 1.2.1.38). Catalysed by N-acetyl-gamma-glutamyl-phosphate reductase: argC (OG579_03630).
4) N-Acetyl-L-glutamate 5-semialdehyde => N-Acetylornithine. N-Acetylornithine + 2-Oxoglutarate <=> N-Acetyl-L-glutamate 5-semialdehyde + L-Glutamate (R02283, EC 2.6.1.11). Catalysed by acetylornithine/N-succinyldiaminopimelate aminotransferase: OG579_03615.
5) N-Acetylornithine => L-Ornithine. N-Acetylornithine + H2O <=> Acetate + L-Ornithine (R00669, EC 3.5.1.16). Catalysed by acetylornithine deacetylase: OG579_09895. Alternatively: N-Acetylornithine + L-Glutamate <=> L-Ornithine + N-Acetyl-L-glutamate (R02282, EC 2.3.1.35). Catalysed by glutamate N-acetyltransferase / amino-acid N-acetyltransferase: argJ.

Reaction sequence 6:
1) Glycerone phosphate <=> D-Glyceraldehyde 3-phosphate. D-Glyceraldehyde 3-phosphate <=> Glycerone phosphate (R01015, EC 5.3.1.1). Catalysed by triosephosphate isomerase (TIM): tpiA (OG579_01955).
2) D-Glyceraldehyde 3-phosphate <=> 3-Phospho-D-glyceroyl phosphate. D-Glyceraldehyde 3-phosphate + Orthophosphate + NAD+ <=> 3-Phospho-D-glyceroyl phosphate + NADH + H+ (R01061, EC 1.2.1.12). Catalysed by glyceraldehyde 3-phosphate dehydrogenase (phosphorylating): gap (OG579_01945).
3) 3-Phospho-D-glyceroyl phosphate <=> 3-Phospho-D-glycerate. ATP + 3-Phospho-D-glycerate <=> ADP + 3-Phospho-D-glyceroyl phosphate (R01512, EC 2.7.2.3). Catalysed by phosphoglycerate kinase: OG579_01950.
4) 3-Phospho-D-glycerate <=> 2-Phospho-D-glycerate. 2-Phospho-D-glycerate <=> 3-Phospho-D-glycerate (R01518, EC 5.4.2.11). Catalysed by 2,3-bisphosphoglycerate-dependent phosphoglycerate mutase: OG579_08945.
5) 2-Phospho-D-glycerate <=> Phosphoenolpyruvate. 2-Phospho-D-glycerate <=> Phosphoenolpyruvate + H2O (R00658, EC 4.2.1.11). Catalysed by enolase 1/2/3: eno (OG579_20510).
6) Phosphoenolpyruvate => Pyruvate. ATP + Pyruvate <=> ADP + Phosphoenolpyruvate (R00200, EC 2.7.1.40). Catalysed by pyruvate kinase: pyk (OG579_03940).

Reaction sequence 7:
1) L-Aspartate => 4-Phospho-L-aspartate. Reaction R00480 (OG579_14235), as in step 1 of reaction sequence 2.
2) 4-Phospho-L-aspartate => L-Aspartate 4-semialdehyde. Reaction R02291 (OG579_14240), as in step 2 of reaction sequence 2.
3) L-Aspartate 4-semialdehyde => L-Homoserine. L-Homoserine + NAD+ <=> L-Aspartate 4-semialdehyde + NADH + H+ (R01773, EC 1.1.1.3). Catalysed by homoserine dehydrogenase: OG579_21815. Alternatively: L-Homoserine + NADP+ <=> L-Aspartate 4-semialdehyde + NADPH + H+ (R01775, EC 1.1.1.3). Catalysed by homoserine dehydrogenase: OG579_21815.
4) L-Homoserine => O-Phospho-L-homoserine. ATP + L-Homoserine <=> ADP + O-Phospho-L-homoserine (R01771, EC 2.7.1.39). Catalysed by homoserine kinase: thrB (OG579_21825).
5) O-Phospho-L-homoserine => L-Threonine. O-Phospho-L-homoserine + H2O <=> L-Threonine + Orthophosphate (R01466, EC 4.2.3.1). Catalysed by threonine synthase: thrC (OG579_21820).

Reaction sequence 8:
1) D-Fructose 6-phosphate + D-Glyceraldehyde 3-phosphate <=> D-Erythrose 4-phosphate + D-Xylulose 5-phosphate (R01067, EC 2.2.1.1). Catalysed by transketolase: tkt (OG579_01995), OG579_06115, OG579_06120.
2) D-Erythrose 4-phosphate + D-Fructose 6-phosphate <=> Sedoheptulose 7-phosphate + D-Glyceraldehyde 3-phosphate. Sedoheptulose 7-phosphate + D-Glyceraldehyde 3-phosphate <=> D-Erythrose 4-phosphate + D-Fructose 6-phosphate (R08575, EC 2.2.1.2). Catalysed by transaldolase: tal (OG579_01990), tal (OG579_14900).
3) Sedoheptulose 7-phosphate + D-Glyceraldehyde 3-phosphate <=> D-Ribose 5-phosphate + D-Xylulose 5-phosphate (R01641, EC 2.2.1.1). Catalysed by transketolase: tkt, OG579_06115, OG579_06120.
4) D-Xylulose 5-phosphate <=> D-Ribulose 5-phosphate. D-Ribulose 5-phosphate <=> D-Xylulose 5-phosphate (R01529, EC 5.1.3.1). Catalysed by ribulose-phosphate 3-epimerase: rpe (OG579_01890).
5) D-Ribulose 5-phosphate <=> D-Ribose 5-phosphate. D-Ribose 5-phosphate <=> D-Ribulose 5-phosphate (R01056, EC 5.3.1.6). Catalysed by ribose 5-phosphate isomerase B: OG579_00380.

Reaction sequence 9:
1) 3-Phospho-D-glycerate <=> 3-Phosphonooxypyruvate. 3-Phospho-D-glycerate + NAD+ <=> 3-Phosphonooxypyruvate + NADH + H+ (R01513, EC 1.1.1.95). Catalysed by D-3-phosphoglycerate dehydrogenase / 2-oxoglutarate reductase: serA (OG579_05480).
2) 3-Phosphonooxypyruvate <=> O-Phospho-L-serine. O-Phospho-L-serine + 2-Oxoglutarate <=> 3-Phosphonooxypyruvate + L-Glutamate (R04173, EC 2.6.1.52). Catalysed by phosphoserine aminotransferase: serC (OG579_18615).
3) O-Phospho-L-serine => L-Serine. O-Phospho-L-serine + H2O <=> L-Serine + Orthophosphate (R00582, EC 3.1.3.3). Catalysed by phosphoserine phosphatase: serB (OG579_05785); phosphoserine phosphatase: OG579_09660.

Reaction sequence 10:
1) Oxaloacetate + Acetyl-CoA => Citrate. Citrate + CoA <=> Acetyl-CoA + H2O + Oxaloacetate (R00351, EC 2.3.3.1). Catalysed by citrate synthase: OG579_07940, OG579_07945, OG579_18640, OG579_18720.
2) Citrate => Isocitrate. Citrate <=> cis-Aconitate + H2O (R01325, EC 4.2.1.3). Catalysed by aconitate hydratase: OG579_02115. Then: Isocitrate <=> cis-Aconitate + H2O (R01900, EC 4.2.1.3). Catalysed by aconitate hydratase: OG579_02115. Alternatively: Citrate <=> Isocitrate (R01324, EC 4.2.1.3). Catalysed by aconitate hydratase: OG579_02115.
3) Isocitrate => 2-Oxoglutarate. Isocitrate + NADP+ <=> Oxalosuccinate + NADPH + H+ (R01899, EC 1.1.1.42). Catalysed by isocitrate dehydrogenase: OG579_18310. Then: Oxalosuccinate <=> 2-Oxoglutarate + CO2 (R00268, EC 1.1.1.42). Catalysed by isocitrate dehydrogenase: OG579_18310. Alternatively: Isocitrate + NADP+ <=> 2-Oxoglutarate + CO2 + NADPH + H+ (R00267, EC 1.1.1.42). Catalysed by isocitrate dehydrogenase: OG579_18310.

Reaction sequence 11:
1) L-Glutamate => L-Glutamyl 5-phosphate. ATP + L-Glutamate <=> ADP + L-Glutamyl 5-phosphate (R00239, EC 2.7.2.11). Catalysed by glutamate 5-kinase: proB (OG579_00500).
2) L-Glutamyl 5-phosphate => L-Glutamate 5-semialdehyde. L-Glutamate 5-semialdehyde + Orthophosphate + NADP+ <=> L-Glutamyl 5-phosphate + NADPH + H+ (R03313, EC 1.2.1.41). Catalysed by glutamate-5-semialdehyde dehydrogenase: OG579_05330.
3) L-Glutamate 5-semialdehyde => (S)-1-Pyrroline-5-carboxylate. L-Glutamate 5-semialdehyde <=> (S)-1-Pyrroline-5-carboxylate + H2O (R03314). Non-enzymatic.
4) (S)-1-Pyrroline-5-carboxylate => L-Proline. L-Proline + NADP+ <=> (S)-1-Pyrroline-5-carboxylate + NADPH + H+ (R01251, EC 1.5.1.2). Catalysed by pyrroline-5-carboxylate reductase: proC (OG579_08895).

Reaction sequence 12:
1) Carbamoyl phosphate + L-Ornithine => L-Citrulline. Carbamoyl phosphate + L-Ornithine <=> Orthophosphate + L-Citrulline (R01398, EC 2.1.3.3). Catalysed by ornithine carbamoyltransferase: argF (OG579_03610).
2) L-Citrulline + L-Aspartate => N-(L-Arginino)succinate. ATP + L-Citrulline + L-Aspartate <=> AMP + Diphosphate + N-(L-Arginino)succinate (R01954, EC 6.3.4.5). Catalysed by argininosuccinate synthase: OG579_03600.
3) N-(L-Arginino)succinate => L-Arginine + Fumarate. N-(L-Arginino)succinate <=> Fumarate + L-Arginine (R01086, EC 4.3.2.1). Catalysed by argininosuccinate lyase: argH (OG579_03595).

Reaction sequence 13:
1) L-Serine => O-Acetyl-L-serine. L-Serine + Acetyl-CoA <=> O-Acetyl-L-serine + CoA (R00586, EC 2.3.1.30). Catalysed by serine O-acetyltransferase: OG579_02785.
2) O-Acetyl-L-serine + Hydrogen sulfide => L-Cysteine. O-Acetyl-L-serine + Hydrogen sulfide <=> L-Cysteine + Acetate (R00897, EC 2.5.1.47). Catalysed by cysteine synthase: OG579_08645.

Reaction sequence 14 (genes listed for only part of it):
1) L-Aspartate => 4-Phospho-L-aspartate. Reaction R00480 (OG579_14235), as in step 1 of reaction sequence 2.
2) 4-Phospho-L-aspartate => L-Aspartate 4-semialdehyde. Reaction R02291 (OG579_14240), as in step 2 of reaction sequence 2.
3) L-Aspartate 4-semialdehyde => L-Homoserine. Reaction R01773 (OG579_21815), as in step 3 of reaction sequence 7. Alternatively: Reaction R01775 (OG579_21815), as in step 3 of reaction sequence 7.
4) L-Homoserine => O-Succinyl-L-homoserine. Succinyl-CoA + L-Homoserine <=> CoA + O-Succinyl-L-homoserine (R01777, EC 2.3.1.46). Catalysed by homoserine O-acetyltransferase/O-succinyltransferase: OG579_21140.
5) O-Succinyl-L-homoserine => L-Cystathionine. O-Succinyl-L-homoserine + L-Cysteine <=> L-Cystathionine + Succinate (R03260, EC 2.5.1.48). Catalysed by cystathionine gamma-synthase: OG579_20680.
6) From the product of step 3: L-Homoserine => O-Phospho-L-homoserine. Reaction R01771 (thrB), as in step 4 of reaction sequence 7.
7) O-Phospho-L-homoserine => L-Cystathionine. Reaction R13363. No gene is listed for this step.
8) L-Cystathionine => L-Homocysteine. Reaction R01286. No gene is listed for this step.
9) L-Homocysteine => L-Methionine. 5-Methyltetrahydrofolate + L-Homocysteine <=> Tetrahydrofolate + L-Methionine (R00946, EC 2.1.1.13). Catalysed by 5-methyltetrahydrofolate--homocysteine methyltransferase: metH (OG579_02365). Alternatively: 5-Methyltetrahydropteroyltri-L-glutamate + L-Homocysteine <=> Tetrahydropteroyltri-L-glutamate + L-Methionine (R04405, EC 2.1.1.14). Catalysed by 5-methyltetrahydropteroyltriglutamate--homocysteine methyltransferase: metE (OG579_13215).

Reaction sequence 15:
1) Chorismate => Anthranilate. Chorismate + Ammonia <=> Anthranilate + Pyruvate + H2O (R00985, EC 4.1.3.27). Catalysed by anthranilate synthase component I: OG579_03980. Alternatively: Chorismate + L-Glutamine <=> Anthranilate + Pyruvate + L-Glutamate (R00986, EC 4.1.3.27). Catalysed by anthranilate synthase component I: OG579_03980.
2) Anthranilate => N-(5-Phospho-D-ribosyl)anthranilate. N-(5-Phospho-D-ribosyl)anthranilate + Diphosphate <=> Anthranilate + 5-Phospho-alpha-D-ribose 1-diphosphate (R01073, EC 2.4.2.18). Catalysed by anthranilate phosphoribosyltransferase: trpD (OG579_04485).
3) N-(5-Phospho-D-ribosyl)anthranilate <=> 1-(2-Carboxyphenylamino)-1-deoxy-D-ribulose 5-phosphate (R03509, EC 5.3.1.24). Catalysed by phosphoribosyl isomerase A: priA.
4) 1-(2-Carboxyphenylamino)-1-deoxy-D-ribulose 5-phosphate => Indoleglycerol phosphate. 1-(2-Carboxyphenylamino)-1-deoxy-D-ribulose 5-phosphate <=> Indoleglycerol phosphate + CO2 + H2O (R03508, EC 4.1.1.48). Catalysed by indole-3-glycerol phosphate synthase: trpC (OG579_03970).
5) Indoleglycerol phosphate => L-Tryptophan. L-Serine + Indoleglycerol phosphate <=> L-Tryptophan + D-Glyceraldehyde 3-phosphate + H2O (R02722, EC 4.2.1.20). Catalysed by tryptophan synthase alpha chain: trpA (OG579_03960); tryptophan synthase beta chain: trpB (OG579_03965).

Reaction sequence 16:
1) Chorismate <=> Prephenate (R01715, EC 5.4.99.5). Catalysed by chorismate mutase: aroQ (OG579_02180), OG579_19540.
2) Prephenate => Phenylpyruvate. Prephenate <=> Phenylpyruvate + H2O + CO2 (R01373, EC 4.2.1.51). Catalysed by prephenate dehydratase: pheA (OG579_11565).
3) Phenylpyruvate => L-Phenylalanine. L-Phenylalanine + 2-Oxoglutarate <=> Phenylpyruvate + L-Glutamate (R00694, EC 2.6.1.9). Catalysed by histidinol-phosphate aminotransferase: OG579_04025, hisC.

Reaction sequence 17:
1) Chorismate => Prephenate. Reaction R01715 (aroQ, OG579_19540), as in step 1 of reaction sequence 16.
2) Prephenate => 3-(4-Hydroxyphenyl)pyruvate. Prephenate + NAD+ <=> 3-(4-Hydroxyphenyl)pyruvate + CO2 + NADH + H+ (R01728, EC 1.3.1.12). Catalysed by prephenate dehydrogenase: OG579_13885.
3) 3-(4-Hydroxyphenyl)pyruvate => L-Tyrosine. L-Tyrosine + 2-Oxoglutarate <=> 3-(4-Hydroxyphenyl)pyruvate + L-Glutamate (R00734, EC 2.6.1.9). Catalysed by histidinol-phosphate aminotransferase: OG579_04025, hisC.

Reaction sequence 18 (genes listed for only part of it):
1) Pyruvate => (R)-2-Methylmalate. Reaction R07399. No gene is listed for this step.
2) (R)-2-Methylmalate => 2-Methylmaleate. (R)-2-Methylmalate <=> 2-Methylmaleate + H2O (R03896, EC 4.2.1.35). Catalysed by 3-isopropylmalate/(R)-2-methylmalate dehydratase large subunit: leuC (OG579_05415); 3-isopropylmalate/(R)-2-methylmalate dehydratase small subunit: leuD (OG579_05410).
3) 2-Methylmaleate => D-erythro-3-Methylmalate. 2-Methylmaleate + H2O <=> D-erythro-3-Methylmalate (R03898, EC 4.2.1.35). Catalysed by 3-isopropylmalate/(R)-2-methylmalate dehydratase large subunit: leuC; 3-isopropylmalate/(R)-2-methylmalate dehydratase small subunit: leuD.
4) D-erythro-3-Methylmalate => 2-Oxobutanoate. 2-Oxobutanoate + CO2 + NADH + H+ <=> D-erythro-3-Methylmalate + NAD+ (R00994, EC 1.1.1.85). Catalysed by 3-isopropylmalate dehydrogenase: OG579_05475, OG579_09565.

Reaction sequence 19 (genes listed for only part of it):
1) D-Ribulose 5-phosphate + Formaldehyde <=> D-arabino-Hex-3-ulose 6-phosphate. Reaction R05338. No gene is listed for this step.
2) D-arabino-Hex-3-ulose 6-phosphate <=> D-Fructose 6-phosphate. Reaction R05339. No gene is listed for this step.
3) D-Fructose 6-phosphate <=> D-Fructose 1,6-bisphosphate. ATP + D-Fructose 6-phosphate <=> ADP + D-Fructose 1,6-bisphosphate (R00756, EC 2.7.1.11). Catalysed by ATP-dependent phosphofructokinase / diphosphate-dependent phosphofructokinase: OG579_05590.
4) D-Fructose 1,6-bisphosphate <=> D-Glyceraldehyde 3-phosphate. D-Fructose 1,6-bisphosphate <=> Glycerone phosphate + D-Glyceraldehyde 3-phosphate (R01068, EC 4.1.2.13). Catalysed by fructose-bisphosphate aldolase, class II: fbaA (OG579_09835).

Further reactions:
  N-Acetyl-L-citrulline => L-Citrulline. N-Acetyl-L-citrulline + H2O <=> Acetate + L-Citrulline (R09107, EC 3.5.1.16). Catalysed by acetylornithine deacetylase: OG579_09895.
  L-Threonine => 2-Oxobutanoate. L-Threonine <=> 2-Oxobutanoate + Ammonia (R00996, EC 4.3.1.19). Catalysed by threonine dehydratase: ilvA (OG579_04150), ilvA (OG579_20700).
  L-Methionine => S-Adenosyl-L-methionine. Orthophosphate + Diphosphate + S-Adenosyl-L-methionine <=> ATP + L-Methionine + H2O (R00177, EC 2.5.1.6). Catalysed by S-adenosylmethionine synthetase: metK (OG579_01865).
  L-Arogenate => L-Phenylalanine. L-Arogenate <=> L-Phenylalanine + H2O + CO2 (R00691, EC 4.2.1.51). Catalysed by prephenate dehydratase: pheA.
  L-Serine + L-Homocysteine => L-Cystathionine. L-Serine + L-Homocysteine <=> L-Cystathionine + H2O (R01290, EC 4.2.1.22). Catalysed by cystathionine beta-synthase: OG579_20675.
  D-Ribose 5-phosphate => 5-Phospho-alpha-D-ribose 1-diphosphate. ATP + D-Ribose 5-phosphate <=> AMP + 5-Phospho-alpha-D-ribose 1-diphosphate (R01049, EC 2.7.6.1). Catalysed by ribose-phosphate pyrophosphokinase: OG579_20360.
  L-Aspartate 4-semialdehyde => L-2,4-Diaminobutanoate. L-Glutamate + L-Aspartate 4-semialdehyde <=> 2-Oxoglutarate + L-2,4-Diaminobutanoate (R06977, EC 2.6.1.76). Catalysed by diaminobutyrate-2-oxoglutarate transaminase: ectB (OG579_00520).
  Pyruvate => Oxaloacetate. ATP + Pyruvate + HCO3- <=> ADP + Orthophosphate + Oxaloacetate (R00344, EC 6.4.1.1). Catalysed by pyruvate carboxylase: OG579_10435, OG579_15320.
  3-Methyl-2-oxobutanoic acid => alpha-Isopropylmalate. alpha-Isopropylmalate + CoA <=> Acetyl-CoA + 3-Methyl-2-oxobutanoic acid + H2O (R01213, EC 2.3.3.13). Catalysed by 2-isopropylmalate synthase: leuA (OG579_14195).
  alpha-Isopropylmalate => (2R,3S)-3-Isopropylmalate. (2R,3S)-3-Isopropylmalate <=> alpha-Isopropylmalate (R10170, EC 4.2.1.33). Catalysed by 3-isopropylmalate/(R)-2-methylmalate dehydratase large subunit: leuC; 3-isopropylmalate/(R)-2-methylmalate dehydratase small subunit: leuD.
  (2R,3S)-3-Isopropylmalate => 4-Methyl-2-oxopentanoate. (2R,3S)-3-Isopropylmalate + NAD+ <=> 4-Methyl-2-oxopentanoate + CO2 + NADH + H+ (R10052, EC 1.1.1.85). Catalysed by 3-isopropylmalate dehydrogenase: OG579_05475, OG579_09565.
  L-Aspartate => L-Asparagine. ATP + L-Aspartate + L-Glutamine + H2O <=> AMP + Diphosphate + L-Asparagine + L-Glutamate (R00578, EC 6.3.5.4). Catalysed by asparagine synthase (glutamine-hydrolysing): asnB (OG579_04530).
  L-Glutamate => L-Glutamine. ATP + L-Glutamate + Ammonia <=> ADP + Orthophosphate + L-Glutamine (R00253, EC 6.3.1.2). Catalysed by glutamine synthetase: glnA (OG579_04625), glnA (OG579_04655), OG579_08070, OG579_19425.
  L-Glutamine => L-Glutamate. 2 L-Glutamate + NADP+ <=> L-Glutamine + 2-Oxoglutarate + NADPH + H+ (R00114, EC 1.4.1.13). Catalysed by glutamate synthase (NADPH) large chain: gltB (OG579_03950), gltB (OG579_11785); glutamate synthase (NADPH) small chain: OG579_03945, OG579_11780.
  L-Threonine <=> Glycine. L-Threonine <=> Glycine + Acetaldehyde (R00751, EC 4.1.2.48). Catalysed by threonine aldolase: OG579_20030.
  Glycine <=> L-Serine. 5,10-Methylenetetrahydrofolate + Glycine + H2O <=> Tetrahydrofolate + L-Serine (R00945, EC 2.1.2.1). Catalysed by glycine hydroxymethyltransferase: OG579_20795.
  L-Serine => Pyruvate. L-Serine <=> Pyruvate + Ammonia (R00220, EC 4.3.1.19). Catalysed by threonine dehydratase: ilvA.
  2-Oxoglutarate <=> L-Glutamate. L-Alanine + 2-Oxoglutarate <=> Pyruvate + L-Glutamate (R00258, EC 2.6.1.2). Catalysed by alanine-synthesizing transaminase: OG579_10180.
  (S)-1-Pyrroline-5-carboxylate => L-Proline. L-Proline + NAD+ <=> (S)-1-Pyrroline-5-carboxylate + NADH + H+ (R01248, EC 1.5.1.2). Catalysed by pyrroline-5-carboxylate reductase: proC.
  O-Phospho-L-serine => L-Cysteine. O-Phospho-L-serine + Hydrogen sulfide <=> L-Cysteine + Orthophosphate (R07274, EC 2.5.1.47). Catalysed by cysteine synthase: OG579_08645.
  L-Histidinol => L-Histidine. L-Histidinol + 2 NAD+ + H2O <=> L-Histidine + 2 NADH + 2 H+ (R01158, EC 1.1.1.23). Catalysed by histidinol dehydrogenase: hisD.
  L-Leucine <=> 4-Methyl-2-oxopentanoate. L-Leucine + 2-Oxoglutarate <=> 4-Methyl-2-oxopentanoate + L-Glutamate (R01090, EC 2.6.1.42). Catalysed by branched-chain amino acid aminotransferase: OG579_04565.

Name of this pathway: Biosynthesis of amino acids - Williamsia herbipolensis
KEGG pathway whr01230
Class: Pathway map

This map presents a modular architecture of the biosynthesis pathways of twenty amino acids, which may be viewed as consisting of the core part and its extensions. The core part is the KEGG module for conversion of three-carbon compounds from glyceraldehyde-3P to pyruvate, together with the pathways around serine and glycine. This KEGG module is the most conserved one in the KEGG MODULE database and is found in almost all the completely sequenced genomes. The extensions are the pathways containing the reaction modules RM001, RM033, RM032, and RM002 for biosynthesis of branched-chain amino acids (left) and basic amino acids (bottom), and the pathways for biosynthesis of histidine and aromatic amino acids (top right). It is interesting to note that the so-called essential amino acids that cannot be synthesized in human and other organisms generally appear in these extensions. Furthermore, the bottom extension of basic amino acids appears to be most divergent containing multiple pathways for lysine biosynthesis and multiple gene sets for arginine biosynthesis.

Modules complete in this genome:
  Valine/isoleucine biosynthesis, pyruvate => valine / 2-oxobutanoate => isoleucine (M00019)
  Serine biosynthesis, glycerate-3P => serine (M00020)
  Cysteine biosynthesis, serine => cysteine (M00021)
  Shikimate pathway, phosphoenolpyruvate + erythrose-4P => chorismate (M00022)
  Histidine biosynthesis, PRPP => histidine (M00026)
  Ornithine biosynthesis, glutamate => ornithine (M00028)
  Ectoine biosynthesis, aspartate => ectoine (M00033)
  Citrate cycle, first carbon oxidation, oxaloacetate => 2-oxoglutarate (M00010)
  Glycolysis, core module involving three-carbon compounds (M00002)
  PRPP biosynthesis, ribose-5P => PRPP (M00005)
  Pentose phosphate pathway, non-oxidative phase, fructose-6P => ribose-5P (M00007)
  Proline biosynthesis, glutamate => proline (M00015)
  Lysine biosynthesis, succinyl-DAP pathway, aspartate => lysine (M00016)
  Threonine biosynthesis, aspartate => homoserine => threonine (M00018)
  Isoleucine biosynthesis, threonine => 2-oxobutanoate => isoleucine (M00570)
  Leucine biosynthesis, 2-oxoisovalerate => 2-oxoisocaproate (M00432)
  Arginine biosynthesis, ornithine => arginine (M00844)
